One subsystem of AGORA2 Acinetobacter baumannii WC A 694, a genome-scale metabolic model of Acinetobacter baumannii WC A 694, version 2.01: 3 reactions and 1 gene.

1. Myo-Inositol 1-Phosphatase, EC 3.1.3.25
   H2O + 1D-myo-inositol 1-phosphate(2-) => myo-inositol + phosphate  (cytosol)
   Genes: ACINWCA694_RS10975

2. Myo-Inositol 3-Phosphatase, EC 3.1.3.25
   H2O + 1D-myo-inositol 3-phosphate(2-) => myo-inositol + phosphate  (cytosol)
   Genes: ACINWCA694_RS10975

3. Myo-Inositol 4-Phosphatase, EC 3.1.3.25
   H2O + 1D-myo-inositol 4-phosphate(2-) => myo-inositol + phosphate  (cytosol)
   Genes: ACINWCA694_RS10975

Subsystem: Inositol phosphate metabolism